AGORA2 Salmonella enterica subsp enterica serovar Heidelberg str 41565: Unassigned
Organism: Salmonella enterica subsp enterica serovar Heidelberg str 41565
6 reactions and 17 genes.

- H+ + Oxaloacetate → CO2 + Pyruvate in the cytosol. Oxaloacetate Decarboxylase (EC 1.1.1.38, 1.1.1.40, 4.1.1.-, 4.1.1.3), encoded by (SEEH1565_RS28480 or SEEH1565_RS37420 or SEEH1565_RS44055) or (SEEH1565_RS38715 or SEEH1565_RS46675 or SEEH1565_RS44725). KEGG R00219; MetaNetX MNXR102097.
- ATP + H+ + Propionate → Propinol adenylate + Diphosphate in the cytosol. Propanoate:CoA ligase (AMP-forming) irreversible, encoded by WP_000083877.1 or SEEH1565_RS39220.
- Propinol adenylate + CoA ⇌ AMP + H+ + Propanoyl-CoA in the cytosol. Propinol Adenylate:Coa Ligase (AMP-Forming) Ec:6.2.1.17 Ec:6.2.1.1, encoded by WP_000083877.1 or SEEH1565_RS39220. MetaNetX MNXR5630.
- ATP + D-glycerate → 3-Phospho-D-glycerate + ADP + H+ in the cytosol. ATP:(R)-Glycerate 3-Phosphotransferase Ec:2.7.1.31, encoded by (SEEH1565_RS42300 or WP_000706477.1 or WP_001520562.1 or SEEH1565_RS45615 or WP_000706327.1 or SEEH1565_RS41575) or (SEEH1565_RS34140 or SEEH1565_RS32735). MetaNetX MNXR2756.
- Isocitrate + NADP+ ⇌ oxalatosuccinate(3-) + H+ + NADPH in the cytosol. Isocitrate:NADP+ Oxidoreductase (Decarboxylating) Ec:1.1.1.42, encoded by SEEH1565_RS39495. KEGG R01899; MetaNetX MNXR105340.
- oxalatosuccinate(3-) + H+ → 2-Oxoglutarate + CO2 in the cytosol. Oxalosuccinate:NADP+ Oxidoreductase (Decarboxylating) Ec:1.1.1.42, encoded by SEEH1565_RS39495. KEGG R00268; MetaNetX MNXR105305.

Genes: SEEH1565_RS28480, SEEH1565_RS37420, SEEH1565_RS44055, SEEH1565_RS38715, SEEH1565_RS46675, SEEH1565_RS44725, SEEH1565_RS39495, WP_000083877.1, SEEH1565_RS39220, SEEH1565_RS42300, WP_000706477.1, WP_001520562.1, SEEH1565_RS45615, WP_000706327.1, SEEH1565_RS41575, SEEH1565_RS34140, SEEH1565_RS32735